A KEGG organism pathway
Organism: Endosymbiont of Bathymodiolus septemdierum (Prokaryotes > Bacteria > other Gammaproteobacteria > unclassified Gammaproteobacteria)
Projected from a reference pathway through KEGG orthologs, so not all of it need apply to this organism.

Genes
  folA (BSEPE_1520): dihydrofolate reductase [K00287; EC 1.5.1.3]
  metH (BSEPE_0945): 5-methyltetrahydrofolate--homocysteine methyltransferase [K00548; EC 2.1.1.13]
  thyA (BSEPE_0791): thymidylate synthase [K00560; EC 2.1.1.45]
  glyA (BSEPE_0832): glycine hydroxymethyltransferase [K00600; EC 2.1.2.1]
  BSEPE_1449: 5-formyltetrahydrofolate cyclo-ligase [K01934; EC 6.3.3.2]

This pathway is Folate transport and metabolism - Endosymbiont of Bathymodiolus septemdierum.
KEGG pathway ebh04981
Class: Organismal Systems > Digestive system
